# Glycerol Metabolism (SMP0423724)

Organism: Lautropia mirabilis ATCC 51599
Category: Metabolite Pathway / Metabolic
Propagated by homology from SMP0000931

## Summary
Glycerol metabolism starts with glycerol is introduced into the cytoplasm through a glycerol channel GlpF Glycerol is then phosphorylated through an ATP mediated glycerol kinase resulting in a Glycerol 3-phosphate. This compound can also be obtained through a glycerophosphodiester reacting with water through a glycerophosphoryl diester phosphodiesterase or it can also be introduced into the cytoplasm through a glycerol-3-phosphate:phosphate antiporter. Glycerol 3-phosphate is then metabolized into a dihydroxyacetone phosphate in both aerobic or anaerobic conditions. In anaerobic conditions the metabolism is done through the reaction of glycerol 3-phosphate with a menaquinone mediated by a glycerol-3-phosphate dehydrogenase protein complex. In aerobic conditions, the metabolism is done through the reaction of glycerol 3-phosphate with ubiquinone mediated by a glycerol-3-phosphate dehydrogenase [NAD(P]+]. Dihydroxyacetone phosphate is then introduced into the fructose metabolism by turning a dihydroxyacetone into an isomer through a triosephosphate isomerase resulting in a D-glyceraldehyde 3-phosphate which in turn reacts with a phosphate through a NAD dependent Glyceraldehyde 3-phosphate dehydrogenase resulting in a glyceric acid 1,3-biphosphate. This compound is desphosphorylated by a phosphoglycerate kinase resulting in a 3-phosphoglyceric acid.This compound in turn can either react with a 2,3-bisphosphoglycerate-independent phosphoglycerate mutase or a 2,3-bisphosphoglycerate-independent phosphoglycerate mutase resulting in a 2-phospho-D-glyceric acid. This compound interacts with an enolase resulting in a phosphoenolpyruvic acid and water. Phosphoenolpyruvic acid can react either through a AMP driven phosphoenoylpyruvate synthase or a ADP driven pyruvate kinase protein complex resulting in a pyruvic acid. Pyruvic acid reacts with CoA through a NAD driven pyruvate dehydrogenase complex resulting in a carbon dioxide and a Acetyl-CoA which gets incorporated into the TCA cycle pathway.